2702.467 (emmamglass/bacterialvaginosis_interactions): Glycine, serine and threonine metabolism
Organism: Gardnerella vaginalis
9 reactions and 9 genes.
The model file names no subsystems; reactions are grouped by the subsystem or pathway that their identifiers have in BiGG, VMH, KEGG or MetaCyc, so a group may be only a fragment of its pathway.
Identifiers like blo:BL0493 are KEGG genes, often of other species, which seem to stand in for this genome's matching genes.

- L-Aspartate + ATP <=> 4-Phospho-L-aspartate + ADP in the cytosol. Aspartate Kinase (EC 2.7.2.4), encoded by blo:BL0493 or gvg:HMPREF0421_20042.
- NADPH + H+ + 4-Phospho-L-aspartate <=> L-Aspartate4-semialdehyde + NADP + Phosphate in the cytosol. Aspartate-Semialdehyde Dehydrogenase (EC 1.2.1.11), encoded by gvg:HMPREF0421_20040.
- NAD + L-Homoserine <=> NADH + H+ + L-Aspartate4-semialdehyde in the cytosol. Homoserine Dehydrogenase (EC 1.1.1.3), encoded by gvh:HMPREF9231_1241.
- NADP + L-Homoserine <=> NADPH + H+ + L-Aspartate4-semialdehyde in the cytosol. Homoserine Dehydrogenase (EC 1.1.1.3), encoded by gvh:HMPREF9231_1241.
- phosphoserine + H2O => L-Serine + Phosphate in the cytosol. L-O-Phosphoserine phosphohydrolase (EC 3.1.3.3), encoded by gvg:HMPREF0421_20795.
- L-Serine => NH3 + Pyruvate in the cytosol. L-Serine Ammonia-Lyase (EC 4.2.1.13, 4.3.1.17, 4.3.1.19), encoded by gvg:HMPREF0421_20456.
- L-Serine + Indoleglycerol phosphate <=> H2O + L-Tryptophan + Glyceraldehyde3-phosphate in the cytosol. L-Serine Hydro-Lyase [Adding 1-C-(Indol-3-Yl)Glycerol 3-Phosphate; L-Tryptophan And Glyceraldehyde-3-Phosphate-Forming] (EC 4.2.1.20), no gene assigned.
- L-Homoserine + ATP => ADP + H+ + O-Phospho-L-homoserine in the cytosol. ATP:L-homoserine O-phosphotransferase (EC 2.7.1.39), encoded by gvh:HMPREF9231_1047 or gvh:HMPREF9231_1240.
- O-Phospho-L-homoserine + H2O => L-Threonine + Phosphate in the cytosol. O-Phospho-L-homoserine phospho-lyase (adding water) (EC 4.2.3.1, 4.2.99.2), encoded by gvh:HMPREF9231_0704.

Genes: blo:BL0493, gvg:HMPREF0421_20042, gvh:HMPREF9231_0704, gvg:HMPREF0421_20795, gvg:HMPREF0421_20040, gvh:HMPREF9231_1047, gvh:HMPREF9231_1240, gvh:HMPREF9231_1241, gvg:HMPREF0421_20456